AGORA2 Klebsiella pneumoniae subsp pneumoniae ST512 K30BO: genome-scale metabolic model of Klebsiella pneumoniae subsp pneumoniae ST512 K30BO (version 2.01)
AGORA2 reconstructs the metabolism of human-associated microbes: drafts from KBase/ModelSEED refined with the DEMETER pipeline (Heinken et al. 2023, PMID 36658342).

The model has 2474 reactions, 2266 metabolites and 1512 genes. Metabolites by compartment: cytoplasm 1818, extracellular 224, periplasm 224.
Reactions are grouped by the subsystem they have in other AGORA2 strains.

Subsystems (reactions, genes):
- Transport, periplasmatic: 465, 0
- Exchange/demand reaction: 235, 106
- Glycerophospholipid metabolism: 208, 81
- Fatty acid synthesis: 137, 20
- Nucleotide interconversion: 75, 70
- Xenobiotics metabolism: 59, 50
- Arginine and proline metabolism: 43, 92
- Cell wall biosynthesis: 40, 41
- Glycolysis/gluconeogenesis: 38, 102
- Pyruvate metabolism: 37, 78
- Valine, leucine, and isoleucine metabolism: 36, 45
- Pentose and glucuronate interconversions: 34, 63
- Methionine and cysteine metabolism: 34, 50
- Vitamin B12 metabolism: 34, 27
- Pentose phosphate pathway: 31, 75
- Lipopolysaccharide biosynthesis: 30, 32
- Respiration: 29, 19
- Fructose and mannose metabolism: 28, 64
- Glycine, serine, alanine, and threonine metabolism: 28, 60
- Folate metabolism: 27, 41
- Phenylalanine metabolism: 25, 48
- Starch and sucrose metabolism: 25, 32
- Citric acid cycle: 24, 46
- NAD metabolism: 24, 32
- Flavonoid, isoflavonoid, and polyphenol metabolism: 24, 24
- Pyrimidine synthesis: 23, 34
- Lysine metabolism: 22, 24
- Ubiquinone and other terpenoid-quinone biosynthesis: 21, 21
- Fatty acid oxidation: 20, 27
- Tyrosine metabolism: 19, 46
- Terpenoid backbone biosynthesis: 19, 19
- Benzoate degradation: 18, 25
- Pyrimidine catabolism: 18, 24
- Glyoxylate and dicarboxylate metabolism: 18, 46
- Miscellaneous: 18, 36
- Peptide metabolism: 18, 9
- Inositol phosphate metabolism: 17, 20
- Aminosugar metabolism: 17, 32
- Histidine metabolism: 17, 35
- Tryptophan metabolism: 16, 26
- Butanoate metabolism: 15, 22
- Purine catabolism: 15, 22
- Vitamin B2 metabolism: 15, 22
- Propanoate metabolism: 14, 40
- Vitamin B6 metabolism: 14, 18
- Alanine and aspartate metabolism: 14, 30
- Galactose metabolism: 14, 23
- CoA synthesis: 13, 18
- Glutathione metabolism: 13, 28
- Purine synthesis: 13, 19
- Drug metabolism: 12, 4
- Sulfur metabolism: 12, 26
- Thiamine metabolism: 12, 17
- N-glycan degradation: 11, 17
- Fluorobenzoate degradation: 10, 4
- Plant polysaccharide degradation: 10, 8
- Glutamate metabolism: 10, 18
- Sphingolipid metabolism: 10, 13
- Heme synthesis: 9, 10
- Ascorbate and aldarate metabolism: 8, 18
- Aminobenzoate degradation: 8, 14
- Beta-alanine metabolism: 8, 28
- Urea cycle: 8, 20
- Biotin metabolism: 8, 16
- Methane metabolism: 7, 10
- Steroid metabolism: 6, 10
- Nucleotide sugar metabolism: 6, 16
- Cholesterol metabolism: 6, 11
- Unassigned: 6, 12
- O-glycan degradation: 5, 7
- Selenoamino acid metabolism: 5, 8
- Naphthalene degradation: 5, 3
- Nucleotide salvage pathway: 4, 6
- Reactions with no subsystem: 4, 1
- Transport: 4, 0
- Phenylpropanoid biosynthesis: 4, 2
- Others: 4, 8
- Squalene and cholesterol synthesis: 4, 8
- Nitrogen metabolism: 4, 4
- Vitamin A metabolism: 4, 14
- Zeatin biosynthesis: 3, 4
- Tetrahydrobiopterin metabolism: 3, 4
- Bile acid metabolism: 3, 4
- Geraniol degradation: 3, 11
- Fatty acid biosynthesis: 3, 4
- Taurine and hypotaurine metabolism: 3, 7
- ROS detoxification: 3, 5
- Biosynthesis of 12-, 14- and 16-membered macrolides: 2, 1
- Polycyclic aromatic hydrocarbon degradation: 2, 1
- Toluene degradation: 2, 5
- Atrazine degradation: 2, 2
- Oxidative phosphorylation: 2, 5
- Cyanoamino acid metabolism: 2, 5
- Biosynthesis of siderophore group nonribosomal peptides: 2, 5
- Nicotine degradation: 2, 2
- Diterpenoid biosynthesis: 2, 1
- tRNA Charging: 2, 3
- Xylene degradation: 2, 1
- Histone phosphorylation: 2, 5
- Limonene and pinene degradation: 2, 5
- Oxalate metabolism: 2, 2
- CoA catabolism: 2, 5
- Carbon fixation pathways in prokaryotes: 1, 4
- alpha-Linolenic acid metabolism: 1, 1
- Tropane, piperidine and pyridine alkaloid biosynthesis: 1, 1
- Glycine, serine and threonine metabolism: 1, 1
- Ether lipid metabolism: 1, 1
- Stilbene, coumarine and lignin synthesis: 1, 1
- Transport, extracellular: 1, 0
- C5-branched dibasic acid metabolism: 1, 2
- Exchange and demand reactions: 1, 0
- Heparan sulfate degradation: 1, 3
- Glycosphingolipid metabolism: 1, 4
- Arachidonic acid metabolism: 1, 3
- D-Arginine and D-ornithine metabolism: 1, 2
- Lipoate metabolism: 1, 2
- Phosphatidylinositol phosphate metabolism: 1, 1
- Carbon fixation in photosynthetic organisms: 1, 1
- Isoquinoline alkaloid biosynthesis: 1, 1
- Bile acid synthesis: 1, 11